One subsystem of AGORA2 Aeromonas hydrophila 14, a genome-scale metabolic model of Aeromonas hydrophila 14, version 2.01: 3 reactions and 2 genes.

- 3-Hydroxy-OPC4-CoA + NAD+ ⇌ 3-Oxo-OPC4-CoA + H+ + NADH in the cytosol. 3-Hydroxy-OPC4-CoA :NAD+ Oxidoreductase, encoded by IC34_RS13290 or IC34_RS10265.
- 3-Hydroxy-OPC6-CoA + NAD+ ⇌ 3-Oxo-OPC6-CoA + H+ + NADH in the cytosol. 3-Hydroxy-OPC6-CoA:NAD+ Oxidoreductase, encoded by IC34_RS10265 or IC34_RS13290.
- 3-Hydroxy-OPC8-CoA + NAD+ ⇌ 3-Oxo-OPC8-CoA + H+ + NADH in the cytosol. 3-Hydroxy-OPC8-CoA:NAD+ Oxidoreductase, encoded by IC34_RS13290 or IC34_RS10265.

Genes: IC34_RS13290, IC34_RS10265

Subsystem: Fatty acid biosynthesis